Secondary transporters in an organism or community that the file does not name
Subsystem of AA5 (Toepfer-Lab/C7-maize-syncom), a genome-scale metabolic model of an organism or community that the file does not name. It holds 4 reactions and 2 genes.
The model file names no subsystems; reactions are grouped by the subsystem or pathway that their identifiers have in BiGG, VMH, KEGG or MetaCyc, so a group may be only a fragment of its pathway.

1. ABG4t2
   4-aminobenzoate-glutamate [extracellular space] + H+ [extracellular space] -> 4-aminobenzoate-glutamate [cytosol] + H+ [cytosol]

2. GALt2_3
   Beta D-Galactose [extracellular space] + H+ [extracellular space] -> Beta D-Galactose [cytosol] + H+ [cytosol]

3. MALt3r
   H+ [extracellular space] + L-Malate [cytosol] -> H+ [cytosol] + L-Malate [extracellular space]
   Genes: WP_079241068.1

4. NAt6
   H+ [extracellular space] + Sodium [extracellular space] -> H+ [cytosol] + Sodium [cytosol]
   Genes: WP_079242325.1

Genes: WP_079241068.1, WP_079242325.1